Ralstonia_solanacearum_GMI1000_SEED_model (cdanielmachado/carveme_paper): Atrazine degradation
Organism: Ralstonia pseudosolanacearum GMI1000
3 reactions and 5 genes.
The model file names no subsystems; reactions are grouped by the subsystem or pathway that their identifiers have in BiGG, VMH, KEGG or MetaCyc, so a group may be only a fragment of its pathway.

reaction | equation | compartment | EC | gene rule | PMID
4 ethylamino 2 hydroxy 6 isopropylamino 1 3 5 triazine ethylaminohydrolase | H2O + 2-Chloro-4-hydroxy-6-amino-1,3,5-triazine <=> H+ + Cl- + Ammelide | cytosol_0 | 3.5.99.3 | RS_RS20210 | -
4 Ethylamino 2 hydroxy 6 isopropylamino 1 3 5 triazine ethylaminohydrolase | H2O + H+ + Hydroxyatrazine <=> Ethylamine + N-Isopropylammelide | cytosol_0 | 3.5.4.43, 3.5.99.3 | RS_RS20210 | -
biuret amidohydrolase | H2O + Biuret <=> NH3 + Allophanate | cytosol_0 | 3.5.1.84 | WP_011001348.1 or RS_RS00350 or WP_011000037.1 or RS_RS07020 | -

Genes: RS_RS20210, WP_011001348.1, RS_RS00350, WP_011000037.1, RS_RS07020